Cardiolipin Biosynthesis CL(i-12:0/15:0/i-18:0/18:2(9Z,11Z)) (SMP0311702)

Organism: Mus musculus
Category: Metabolite Pathway / Metabolic

Summary:
Cardiolipin (CL) is an important component of the inner mitochondrial membrane where it constitutes about 20% of the total lipid composition. It is essential for the optimal function of numerous enzymes that are involved in mitochondrial energy metabolism (Wikipedia). Cardiolipin biosynthesis occurs mainly in the mitochondria, but there also exists an alternative synthesis route for CDP-diacylglycerol that takes place in the endoplasmic reticulum. This second route may supplement this pathway. All membrane-localized enzymes are coloured dark green in the image. First, dihydroxyacetone phosphate (or glycerone phosphate) from glycolysis is used by the cytosolic enzyme glycerol-3-phosphate dehydrogenase [NAD(+)] to synthesize sn-glycerol 3-phosphate. Second, the mitochondrial outer membrane enzyme glycerol-3-phosphate acyltransferase esterifies an acyl-group to the sn-1 position of sn-glycerol 3-phosphate to form 1-acyl-sn-glycerol 3-phosphate (lysophosphatidic acid or LPA). Third, the enzyme 1-acyl-sn-glycerol-3-phosphate acyltransferase converts LPA into phosphatidic acid (PA or 1,2-diacyl-sn-glycerol 3-phosphate) by esterifying an acyl-group to the sn-2 position of the glycerol backbone. PA is then transferred to the inner mitochondrial membrane to continue cardiolipin synthesis. Fourth, magnesium-dependent phosphatidate cytidylyltransferase catalyzes the conversion of PA into CDP-diacylglycerol. Fifth, CDP-diacylglycerol--glycerol-3-phosphate 3-phosphatidyltransferase synthesizes phosphatidylglycerophosphate (PGP). Sixth, phosphatidylglycerophosphatase and protein-tyrosine phosphatase dephosphorylates PGP to form phosphatidylglycerol (PG). Last, cardiolipin synthase catalyzes the synthesis of cardiolipin by transferring a phosphatidyl group from a second CDP-diacylglycerol to PG. It requires a divalent metal cation cofactor.

References:
PMID 3027100, PMID 3755721, PMID 3015943, PMID 1721057, PMID 16682971, PMID 16141072